Chondroitin / heparan sulfate biosynthesis in Homo sapiens
Subsystem of blankName (QuantitativeBiology/ai-hackathon-humangem), a genome-scale metabolic model of Homo sapiens. It holds 45 reactions and 43 genes.

1. MAR07200, EC 2.4.2.26
   [protein]-L-serine + UDP-xylose → H+ + UDP + Xyl-L-Ser-[protein]  (endoplasmic reticulum)
   Genes: XYLT2 or XYLT1

2. MAR07202, EC 2.4.1.133
   UDP-galactose + Xyl-L-Ser-[protein] → Gal-Xyl-L-Ser-[protein] + H+ + UDP  (Golgi apparatus)
   Genes: B4GALT7

3. MAR07203, EC 2.4.1.134
   Gal-Xyl-L-Ser-[protein] + UDP-galactose → Gal2-Xyl-L-Ser-[protein] + H+ + UDP  (Golgi apparatus)
   Genes: B3GALT6

4. MAR07205, EC 2.4.1.135
   Gal2-Xyl-L-Ser-[protein] + UDP-glucuronate → 3-beta-D-glucuronosyl-3-beta-D-galactosyl-4-beta-D-galactosyl-O-beta-D-xylosylprotein + H+ + UDP  (Golgi apparatus)
   Genes: B3GAT1 or B3GAT2 or B3GAT3

5. MAR07206, EC 2.4.1.174
   3-beta-D-glucuronosyl-3-beta-D-galactosyl-4-beta-D-galactosyl-O-beta-D-xylosylprotein + UDP-N-acetyl-D-galactosamine → chondroitin sulfate precursor (GalNAc-GlcA-(Gal)2-Xyl-L-Ser (protein)) + H+ + UDP  (Golgi apparatus)
   Genes: CSGALNACT1 or CSGALNACT2

6. MAR07491, EC 2.8.2.5, 2.8.2.35
   chondroitin sulfate precursor (GalNAc-GlcA-(Gal)2-Xyl-L-Ser (protein)) + 2 PAPS → chondroitin sulfate A (GalNAc4S-GlcA), B (IdoA2S-GalNAc4S), and E (GalNAc4,6diS-GlcA), precursor 1 + 2 H+ + 2 PAP  (Golgi apparatus)
   Genes: CHST12 or CHST14 or CHST11 or CHST13

7. MAR07492, EC 2.8.2.17
   chondroitin sulfate A (GalNAc4S-GlcA), B (IdoA2S-GalNAc4S), and E (GalNAc4,6diS-GlcA), precursor 1 + 2 PAPS → chondroitin sulfate E (GalNAc4,6diS-GlcA), precursor 2 + 2 H+ + 2 PAP  (Golgi apparatus)
   Genes: CHST7

8. MAR07493, EC 2.4.1.175, 2.4.1.226
   chondroitin sulfate E (GalNAc4,6diS-GlcA), precursor 2 + UDP-glucuronate → chondroitin sulfate E (GalNAc4,6diS-GlcA), precursor 3 + H+ + UDP  (Golgi apparatus)
   Genes: CHPF2 or CHPF or CHSY1 or CHSY3

9. MAR07494, EC 2.4.1.226
   chondroitin sulfate E (GalNAc4,6diS-GlcA), precursor 3 + UDP-N-acetylglucosamine → chondroitin sulfate E (GalNAc4,6diS-GlcA), precursor 4 + H+ + UDP  (Golgi apparatus)
   Genes: CHPF or CHSY1 or CSGALNACT1 or CSGALNACT2 or CHSY3

10. MAR07551
   chondroitin sulfate E (GalNAc4,6diS-GlcA), precursor 4 + PAPS → chondroitin sulfate E (GalNAc4,6diS-GlcA), precursor 5a + H+ + PAP  (Golgi apparatus)
   Genes: CHST12 or CHST14 or CHST11 or CHST13

11. MAR07553, EC 2.8.2.17
   chondroitin sulfate E (GalNAc4,6diS-GlcA), precursor 5a + PAPS → chondroitin sulfate E (GalNAc4,6diS-GlcA) proteoglycan + H+ + PAP  (Golgi apparatus)
   Genes: CHST7

12. MAR07552, EC 2.8.2.17, 2.8.2.33
   chondroitin sulfate E (GalNAc4,6diS-GlcA), precursor 4 + PAPS → chondroitin sulfate E (GalNAc4,6diS-GlcA), precursor 5b + H+ + PAP  (Golgi apparatus)
   Genes: CHST3 or CHST7 or CHST15

13. MAR07554
   chondroitin sulfate E (GalNAc4,6diS-GlcA), precursor 5b + PAPS → chondroitin sulfate E (GalNAc4,6diS-GlcA) proteoglycan + H+ + PAP  (Golgi apparatus)
   Evidence: PMID 10956661

14. MAR07495, EC 2.4.1.175, 2.4.1.226
   chondroitin sulfate A (GalNAc4S-GlcA), B (IdoA2S-GalNAc4S), and E (GalNAc4,6diS-GlcA), precursor 1 + UDP-glucuronate → chondroitin sulfate A (GalNAc4S-GlcA) and B (IdoA2S-GalNAc4S), precursor 2 + H+ + UDP  (Golgi apparatus)
   Genes: CHPF2 or CHPF or CHSY1 or CHSY3

15. MAR07496, EC 2.4.1.226
   chondroitin sulfate A (GalNAc4S-GlcA) and B (IdoA2S-GalNAc4S), precursor 2 + UDP-N-acetylglucosamine → chondroitin sulfate A (GalNAc4S-GlcA) and B (IdoA2S-GalNAc4S), precursor 3 + H+ + UDP  (Golgi apparatus)
   Genes: CHPF or CHSY1 or CSGALNACT1 or CSGALNACT2 or CHSY3

16. MAR07497
   chondroitin sulfate A (GalNAc4S-GlcA) and B (IdoA2S-GalNAc4S), precursor 3 → chondroitin sulfate B (IdoA2S-GalNAc4S), precursor 4  (Golgi apparatus)

17. MAR07509, EC 2.8.2.5, 2.8.2.35
   chondroitin sulfate B (IdoA2S-GalNAc4S), precursor 4 + PAPS → chondroitin sulfate B (IdoA2S-GalNAc4s), precursor 5 + H+ + PAP  (Golgi apparatus)
   Genes: CHST12 or CHST14 or CHST11 or CHST13

18. MAR07510, EC 5.1.3.19, 2.8.2.-
   chondroitin sulfate B (IdoA2S-GalNAc4s), precursor 5 + PAPS → chondroitin sulfate B - dermatan sulfate (IdoA2S-GalNAc4S) proteoglycan + H+ + PAP  (Golgi apparatus)
   Genes: DSE or UST

19. MAR07498
   chondroitin sulfate A (GalNAc4S-GlcA) and B (IdoA2S-GalNAc4S), precursor 3 + PAPS → chondroitin sulfate A (GalNAc4S-GlcA) proteoglycan + H+ + PAP  (Golgi apparatus)
   Genes: CHST12 or CHST14 or CHST11 or CHST13

20. MAR07519, EC 2.8.2.17, 2.8.2.33
   chondroitin sulfate precursor (GalNAc-GlcA-(Gal)2-Xyl-L-Ser (protein)) + 2 PAPS → chondroitin sulfate C (GalNAc6S-GlcA) and D (GlcNAc6S-GlcA2S), precursor 1 + 2 H+ + 2 PAP  (Golgi apparatus)
   Genes: CHST3 or CHST7 or CHST15

21. MAR07490
   chondroitin sulfate C (GalNAc6S-GlcA) and D (GlcNAc6S-GlcA2S), precursor 1 + 2 PAPS → chondroitin sulfate E (GalNAc4,6diS-GlcA), precursor 2 + 2 H+ + 2 PAP  (Golgi apparatus)

22. MAR07520, EC 2.4.1.175, 2.4.1.226
   chondroitin sulfate C (GalNAc6S-GlcA) and D (GlcNAc6S-GlcA2S), precursor 1 + UDP-glucuronate → chondroitin sulfate C (GalNAc6S-GlcA), precursor 2 + H+ + UDP  (Golgi apparatus)
   Genes: CHPF2 or CHPF or CHSY1 or CHSY3

23. MAR07521, EC 2.4.1.226
   chondroitin sulfate C (GalNAc6S-GlcA), precursor 2 + UDP-N-acetylglucosamine → chondroitin sulfate C (GalNAc6S-GlcA), precursor 3 + H+ + UDP  (Golgi apparatus)
   Genes: CHPF or CHSY1 or CSGALNACT1 or CSGALNACT2 or CHSY3

24. MAR07522, EC 2.8.2.17, 2.8.2.33
   chondroitin sulfate C (GalNAc6S-GlcA), precursor 3 + PAPS → chondroitin sulfate C (GalNAc6S-GlcA) proteoglycan + H+ + PAP  (Golgi apparatus)
   Genes: CHST3 or CHST7 or CHST15

25. MAR07534, EC 2.8.2.-
   chondroitin sulfate C (GalNAc6S-GlcA) and D (GlcNAc6S-GlcA2S), precursor 1 + PAPS → chondroitin sulfate D (GlcNAc6S-GlcA2S) precursor 2 + H+ + PAP  (Golgi apparatus)
   Genes: UST

26. MAR07535, EC 2.4.1.175, 2.4.1.226
   chondroitin sulfate D (GlcNAc6S-GlcA2S) precursor 2 + UDP-glucuronate → chondroitin sulfate D (GlcNAc6S-GlcA2S), precursor 3 + H+ + UDP  (Golgi apparatus)
   Genes: CHPF2 or CHPF or CHSY1 or CHSY3

27. MAR07536, EC 2.4.1.226
   chondroitin sulfate D (GlcNAc6S-GlcA2S), precursor 3 + UDP-N-acetylglucosamine → chondroitin sulfate D (GlcNAc6S-GlcA2S), precursor 4 + H+ + UDP  (Golgi apparatus)
   Genes: CHPF or CHSY1 or CSGALNACT1 or CSGALNACT2 or CHSY3

28. MAR07537, EC 2.8.2.17, 2.8.2.33
   chondroitin sulfate D (GlcNAc6S-GlcA2S), precursor 4 + PAPS → chondroitin sulfate D (GlcNAc6S-GlcA2S), precursor 5 + H+ + PAP  (Golgi apparatus)
   Genes: CHST3 or CHST7 or CHST15

29. MAR07538, EC 2.8.2.-
   chondroitin sulfate D (GlcNAc6S-GlcA2S), precursor 5 + PAPS → chondroitin sulfate D (GlcNAc6S-GlcA2S) proteoglycan + H+ + PAP  (Golgi apparatus)
   Genes: UST

30. MAR07207, EC 2.4.1.223
   3-beta-D-glucuronosyl-3-beta-D-galactosyl-4-beta-D-galactosyl-O-beta-D-xylosylprotein + UDP-N-acetylglucosamine → H+ + heparan sulfate, precursor 1 + UDP  (Golgi apparatus)
   Genes: EXTL3 or EXTL2

31. MAR07208, EC 2.4.1.224, 2.4.1.225
   heparan sulfate, precursor 1 + UDP-glucuronate → H+ + heparan sulfate, precursor 2 + UDP  (Golgi apparatus)
   Genes: EXT2 and EXT1

32. MAR07209, EC 2.4.1.223, 2.4.1.224, 2.4.1.225
   heparan sulfate, precursor 2 + UDP-N-acetylglucosamine → H+ + heparan sulfate, precursor 3 + UDP  (Golgi apparatus)
   Genes: (EXT2 and EXT1) or EXTL3 or EXTL1

33. MAR07210, EC 2.4.1.224, 2.4.1.225
   heparan sulfate, precursor 3 + UDP-glucuronate → H+ + heparan sulfate, precursor 4 + UDP  (Golgi apparatus)
   Genes: EXT2 and EXT1

34. MAR07211, EC 2.4.1.223, 2.4.1.224, 2.4.1.225
   heparan sulfate, precursor 4 + UDP-N-acetylglucosamine → H+ + heparan sulfate, precursor 5 + UDP  (Golgi apparatus)
   Genes: (EXT2 and EXT1) or EXTL3 or EXTL1

35. MAR07212, EC 2.4.1.224, 2.4.1.225
   heparan sulfate, precursor 5 + UDP-glucuronate → H+ + heparan sulfate, precursor 6 + UDP  (Golgi apparatus)
   Genes: EXT2 and EXT1

36. MAR07213, EC 2.4.1.223, 2.4.1.224, 2.4.1.225
   heparan sulfate, precursor 6 + UDP-N-acetylglucosamine → H+ + heparan sulfate, precursor 7 + UDP  (Golgi apparatus)
   Genes: (EXT2 and EXT1) or EXTL3 or EXTL1

37. MAR07214, EC 2.4.1.224, 2.4.1.225
   heparan sulfate, precursor 7 + UDP-glucuronate → H+ + heparan sulfate, precursor 8 + UDP  (Golgi apparatus)
   Genes: EXT2 and EXT1

38. MAR07215, EC 2.4.1.223, 2.4.1.224, 2.4.1.225
   heparan sulfate, precursor 8 + UDP-N-acetylglucosamine → H+ + heparan sulfate, precursor 9 + UDP  (Golgi apparatus)
   Genes: (EXT2 and EXT1) or EXTL3 or EXTL1

39. MAR07216, EC 2.8.2.8
   4 H2O + heparan sulfate, precursor 9 + 4 PAPS → 4 acetate + 4 H+ + heparan sulfate, precursor 10 + 4 PAP  (Golgi apparatus)
   Genes: NDST1 or NDST4 or NDST3 or NDST2

40. heparosan-N-sulfate-D-glucuronate glucurono-5-epimerase, EC 5.1.3.17
   heparan sulfate, precursor 10 → heparan sulfate, precursor 11  (Golgi apparatus)
   Genes: GLCE

41. MAR07218, EC 2.8.2.-
   heparan sulfate, precursor 11 + 2 PAPS → 2 H+ + heparan sulfate, precursor 12 + 2 PAP  (Golgi apparatus)
   Genes: HS2ST1

42. MAR07219, EC 2.8.2.-
   heparan sulfate, precursor 12 + 3 PAPS → 3 H+ + heparan sulfate, precursor 13 + 3 PAP  (Golgi apparatus)
   Genes: HS6ST1 or HS6ST2 or HS6ST3

43. MAR07220, EC 2.8.2.23
   heparan sulfate, precursor 13 + PAPS → H+ + heparan sulfate, precursor 14 + PAP  (Golgi apparatus)
   Genes: HS3ST1 or HS3ST4 or HS3ST5

44. MAR07221, EC 2.8.2.23, 2.8.2.29
   heparan sulfate, precursor 14 + PAPS → H+ + heparan sulfate, precursor 15 + PAP  (Golgi apparatus)
   Genes: HS3ST2 or HS3ST4 or HS3ST5

45. MAR07222, EC 2.8.2.23, 2.8.2.30
   heparan sulfate, precursor 15 + PAPS → H+ + heparan sulfate proteoglycan + PAP  (Golgi apparatus)
   Genes: HS3ST1 or HS3ST3B1 or HS3ST3A1 or HS3ST6 or HS3ST4 or HS3ST5

Genes: XYLT2, XYLT1, B4GALT7, B3GALT6, B3GAT1, B3GAT2, B3GAT3, CSGALNACT1, CSGALNACT2, EXTL3, EXTL2, EXT2, EXT1, EXTL1, NDST1, NDST4, NDST3, NDST2, GLCE, HS2ST1, HS6ST1, HS6ST2, HS6ST3, HS3ST1, HS3ST4, HS3ST5, HS3ST2, HS3ST3B1, HS3ST3A1, HS3ST6, CHST12, CHST14, CHST11, CHST13, CHST7, CHPF2, CHPF, CHSY1, CHSY3, DSE, UST, CHST3, CHST15